One subsystem of Fischerella-sp-NIES-3754 (paromita98/RECONSTRUCTION-OF-GENOME-SCALE-METABOLIC-MODEL), a genome-scale metabolic model of an organism or community that the file does not name: 4 reactions.

reaction | equation | compartment | EC | gene rule | PMID
ATP:thiamine diphosphotransferase | ATP + Thiamin → H+ + TPP + AMP | cytosol | 2.7.6.2 | - | -
ATP:thiamine-diphosphate phosphotransferase | TPP + ATP → ADP + Thiamin triphosphate | cytosol | 2.7.6.2 | - | -
2-methyl-4-amino-5-hydroxymethylpyrimidine-diphosphate:4-methyl-5-(2-phosphoethyl)-thiazole 2-methyl-4-aminopyridine-5-methenyltransferase | 4-Methyl-5--2-phosphoethyl-thiazole + 4-Amino-2-methyl-5-diphosphomethylpyrimidine → PPi + Thiamine phosphate | cytosol | 2.5.1.3 | - | -
thiamine-phosphate diphosphorylase | H+ + 4-Amino-2-methyl-5-diphosphomethylpyrimidine + 2-(2-Carboxy-4-methylthiazol-5-yl)ethyl phosphate → PPi + CO2 + Thiamine phosphate | cytosol | 2.5.1.3 | - | -

Subsystem: thiamine diphosphate biosynthesis IV (eukaryotes)